Terpenoid backbone biosynthesis in Mitsuokella multacida DSM 20544
Subsystem of . (ModelSEED/MicrobiomeNotebooks), a genome-scale metabolic model of Mitsuokella multacida DSM 20544. It holds 12 reactions and 7 genes.
The model file names no subsystems; reactions are grouped by the subsystem or pathway that their identifiers have in BiGG, VMH, KEGG or MetaCyc, so a group may be only a fragment of its pathway.

- NADPH + H+ + 1-Hydroxy-2-methyl-2-butenyl 4-diphosphate -> H2O + NADP + DMAPP in the cytosol. dimethyallyl diphosphate:NADP+ oxidoreductase (EC 1.17.1.2), encoded by JACGKO_04765.
- Isopentenyldiphosphate + DMAPP -> PPi + H+ + Geranyldiphosphate in the cytosol. Dimethylallyl-diphosphate:isopentenyl-diphosphate (EC 2.5.1.1), no gene assigned.
- Isopentenyldiphosphate + Geranyldiphosphate -> PPi + H+ + Farnesyldiphosphate in the cytosol. Geranyl-diphosphate:isopentenyl-diphosphate geranyltrans-transferase (EC 2.5.1.10), encoded by JACGKO_05545.
- 4 Isopentenyldiphosphate + Farnesyldiphosphate -> 4 PPi + 4 H+ + all-trans-Heptaprenyl diphosphate in the cytosol. (2E,6E)-farnesyl-diphosphate:isopentenyl-diphosphate farnesyltranstransferase (adding 4 isopentenyl units) (EC 2.5.1.30), encoded by JACGKO_09805.
- Isopentenyldiphosphate + Farnesyldiphosphate -> PPi + H+ + Geranylgeranyl diphosphate in the cytosol. trans,trans-Farnesyl-diphosphate:isopentenyl-diphosphate farnesyltranstransferase (EC 2.5.1.29), no gene assigned.
- NADP + 2-C-methyl-D-erythritol4-phosphate <-> NADPH + H+ + 1-deoxy-D-xylulose5-phosphate in the cytosol. 1-Deoxy-D-xylulose-5-phosphate isomeroreductase (EC 1.1.1.267), encoded by JACGKO_02595.
- NADH + H+ + 1-Hydroxy-2-methyl-2-butenyl 4-diphosphate -> H2O + NAD + DMAPP in the cytosol. 1-hydroxy-2-methyl-2-(E)-butenyl 4-diphosphate reductase (dmpp) (EC 1.17.1.2), encoded by JACGKO_04765 or JACGKO_04765.
- NADH + H+ + 1-Hydroxy-2-methyl-2-butenyl 4-diphosphate -> H2O + NAD + Isopentenyldiphosphate in the cytosol. isopentenyl-diphosphate:NAD+ oxidoreductase (EC 1.17.1.2), encoded by JACGKO_04765.
- CTP + 2-C-methyl-D-erythritol4-phosphate -> PPi + 4--cytidine5-diphospho-2-C-methyl-D-erythritol in the cytosol. CTP: 2-C-Methyl-D-erythritol 4-phosphate cytidylyltransferase (EC 2.7.7.60), encoded by JACGKO_09190.
- ATP + 4--cytidine5-diphospho-2-C-methyl-D-erythritol -> ADP + H+ + 2-phospho-4--cytidine5-diphospho-2-C-methyl-D-erythritol in the cytosol. ATP:4-(Cytidine 5'-diphospho)-2-C-methyl-D-erythritol 2-phosphotransferase (EC 2.7.1.148), encoded by JACGKO_07795.
- 2-phospho-4--cytidine5-diphospho-2-C-methyl-D-erythritol <-> CMP + 2-C-methyl-D-erythritol2-4-cyclodiphosphate in the cytosol. 2-Phospho-4-(cytidine 5'-diphospho)-2-C-methyl-D-erythritol CMP-lyase (cyclizing) (EC 4.6.1.12), encoded by JACGKO_09185.
- NADPH + H+ + 1-Hydroxy-2-methyl-2-butenyl 4-diphosphate -> H2O + NADP + Isopentenyldiphosphate in the cytosol. isopentenyl-diphosphate:NAD(P)+ oxidoreductase (EC 1.17.1.2), encoded by JACGKO_04765 or JACGKO_04765.